One subsystem of KBase model GCF_001641285.1, a genome-scale metabolic model of Dyella thiooxydans: 7 reactions and 6 genes.
The model file names no subsystems; reactions are grouped by the subsystem or pathway that their identifiers have in BiGG, VMH, KEGG or MetaCyc, so a group may be only a fragment of its pathway.

1. 5-methyltetrahydrofolate:NADP+ oxidoreductase, EC 1.5.1.20
   NADP + 5-Methyltetrahydrofolate ⇌ NADPH + H+ + 5-10-Methylenetetrahydrofolate  (cytosol)
   Genes: ATSB10_RS11410

2. 5,10-methylenetetrahydrofolate:NADP+ oxidoreductase, EC 1.5.1.5
   NADP + 5-10-Methylenetetrahydrofolate ⇌ NADPH + 5-10-Methenyltetrahydrofolate  (cytosol)
   Genes: ATSB10_RS05280

3. 5,10-Methenyltetrahydrofolate 5-hydrolase(decyclizing), EC 3.5.4.9
   H2O + 5-10-Methenyltetrahydrofolate ⇌ H+ + 10-Formyltetrahydrofolate  (cytosol)
   Genes: ATSB10_RS05280

4. 5-methyltetrahydrofolate:NAD+ oxidoreductase, EC 1.5.1.20
   NAD + 5-Methyltetrahydrofolate ⇌ NADH + H+ + 5-10-Methylenetetrahydrofolate  (cytosol)
   Genes: ATSB10_RS11410

5. 5-Formyltetrahydrofolate cyclo-ligase (ADP-forming), EC 6.3.3.2
   ATP + 5-Formyltetrahydrofolate → ADP + Phosphate + 5-10-Methenyltetrahydrofolate  (cytosol)
   Genes: ATSB10_RS11840

6. 5,6,7,8-Tetrahydrofolate:NADP+ oxidoreductase, EC 1.5.1.3
   NADP + Tetrahydrofolate ⇌ NADPH + H+ + Dihydrofolate  (cytosol)
   Genes: ATSB10_RS12455 or (ATSB10_RS07115 and ATSB10_RS10375)

7. Dihydrofolate:NADP+ oxidoreductase, EC 1.5.1.3
   NADP + Dihydrofolate ⇌ NADPH + H+ + Folate  (cytosol)
   Genes: ATSB10_RS12455 or (ATSB10_RS07115 and ATSB10_RS10375)

Genes: ATSB10_RS11410, ATSB10_RS05280, ATSB10_RS11840, ATSB10_RS12455, ATSB10_RS07115, ATSB10_RS10375

Subsystem: One carbon pool by folate